BT (cumbof/muODE): glycogen biosynthesis I (from ADP-D-Glucose)
Organism: an organism or community that the file does not name
7 reactions and 2 genes.

1. alpha-D-Glucose 1-phosphate 1,6-phosphomutase (rxn00704_c0), EC 5.4.2.2
   Glucose-1-phosphate <-> D-glucose-6-phosphate  (cytosol)
   Genes: CP092641_1_4283

2. D-Ribose 1,5-phosphomutase (rxn00778_c0), EC 5.4.2.2
   Ribose 1-phosphate <-> ribose-5-phosphate  (cytosol)
   Genes: CP092641_1_4283

3. alpha-D-Hexose 1-phosphate 1,6-phosphomutase (rxn02379_c0), EC 5.4.2.2
   alpha-D-Hexose 1-phosphate <-> alpha-D-Hexose 6-phosphate  (cytosol)
   Genes: CP092641_1_4283

4. 1,4-alpha-glucan branching enzyme (glycogen -> bglycogen) (rxn08605_c0), EC 2.4.1.18
   branching glycogen -> Glycogen  (cytosol)
   Genes: CP092641_1_3490

5. 1,4-alpha-glucan branching enzyme (rxn09399_c0), EC 2.4.1.18
   Amylose <-> Glycogen  (cytosol)
   Genes: CP092641_1_3490

6. alpha-D-glucose 1,6-phosphomutase (rxn12204_c0), EC 5.4.2.2
   Glucose-1-phosphate <-> beta-D-Glucose 6-phosphate  (cytosol)
   Genes: CP092641_1_4283

7. D-Ribose 1,5-phosphomutase (rxn15115_c0), EC 5.4.2.2
   Ribose 1-phosphate <-> alpha-D-Ribose 5-phosphate  (cytosol)
   Genes: CP092641_1_4283

Genes: CP092641_1_4283, CP092641_1_3490